Methylcitrate cycle in Escherichia coli K-12
Subsystem of Escherichia coli K12 SEED model (ModelSEED/ProjectNotebooks), a genome-scale metabolic model of Escherichia coli K-12. It holds 6 reactions and 6 genes.

1. (2S,3R)-3-Hydroxybutane-1,2,3-tricarboxylate hydro-lyase (rxn03061), EC 4.2.1.99
   Methylisocitrate ⇌ H2O + cis-2-Methylaconitate  (cytosol)
   Genes: (peg.118) or (peg.1263)

2. 2-Hydroxybutane-1,2,3-tricarboxylate hydro-lyase (rxn03060), EC 4.2.1.79
   2-Methylcitrate ⇌ H2O + cis-2-Methylaconitate  (cytosol)
   Genes: peg.331

3. Propanoate:CoA ligase (AMP-forming) (rxn00986), EC 6.2.1.1
   PPi + Propinol adenylate → ATP + H+ + Propionate  (cytosol)
   Genes: peg.3979

4. (2S,3R)-3-Hydroxybutane-1,2,3-tricarboxylate pyruvate-lyase (rxn00289), EC 4.1.3.30
   Methylisocitrate ⇌ Pyruvate + Succinate  (cytosol)
   Genes: peg.328

5. Propinol adenylate:CoA ligase (AMP-forming) (rxn00675), EC 6.2.1.1
   CoA + Propinol adenylate → AMP + Propionyl-CoA  (cytosol)
   Genes: peg.3979

6. 2-Methylcitrate oxaloacetate-lyase (rxn00679), EC 2.3.3.5
   H2O + Oxaloacetate + Propionyl-CoA → CoA + H+ + 2-Methylcitrate  (cytosol)
   Genes: peg.330

Genes: peg.118, peg.1263, peg.3979, peg.328, peg.331, peg.330